Lactobacillus plantarum strain RI-511 (Tjmoutinho/Lactobacillus): Folate biosynthesis
Organism: Lactiplantibacillus plantarum
10 reactions and 8 genes.
The model file names no subsystems; reactions are grouped by the subsystem or pathway that their identifiers have in BiGG, VMH, KEGG or MetaCyc, so a group may be only a fragment of its pathway.

reaction | equation | compartment | EC | gene rule | PMID
rxn02504_c: 2-amino-4-hydroxy-6-(D-erythro-1,2,3-trihydroxypropyl)-7,8-dihydropteridine glycolaldehyde-lyase | Dihydroneopterin <-> Glycolaldehyde + 6-hydroxymethyl dihydropterin | cytosol | 4.1.2.25 | 1590_._374_._peg_._1467 | -
rxn02503_c: ATP:2-amino-4-hydroxy-6-hydroxymethyl-7,8-dihydropteridine 6'-pyrophosphotransferase | ATP + 6-hydroxymethyl dihydropterin <-> AMP + H+ + 2-Amino-4-hydroxy-6-hydroxymethyl-7-8-dihydropteridinediphosphate | cytosol | 2.7.6.3 | 1590_._374_._peg_._1466 | -
rxn02201_c: 2-amino-4-hydroxy-6-hydroxymethyl-7,8-dihydropteridine-diphosphate:4-aminobenzoate 2-amino-4-hydroxydihydropteridine-6-methenyltransferase | ABEE + 2-Amino-4-hydroxy-6-hydroxymethyl-7-8-dihydropteridinediphosphate -> PPi + H+ + Dihydropteroate | cytosol | 2.5.1.15 | 1590_._374_._peg_._1462 or 1590_._374_._peg_._1158 | -
rxn02200_c: 2-amino-4-hydroxy-6-hydroxymethyl-7,8-dihydropteridine:4-aminobenzoate 2-amino-4-hydroxydihydropteridine-6-methenyltransferase | ABEE + 6-hydroxymethyl dihydropterin <-> H2O + Dihydropteroate | cytosol | 2.5.1.15 | 1590_._374_._peg_._1462 or 1590_._374_._peg_._1158 | -
rxn01603_c: 7,8-dihydropteroate:L-glutamate ligase (ADP-forming) | ATP + L-Glutamate + Dihydropteroate -> ADP + Phosphate + H+ + Dihydrofolate | cytosol | 6.3.2.12, 6.3.2.17 | (1590_._374_._peg_._1464 or 1590_._374_._peg_._2608) and (1590_._374_._peg_._1464 or 1590_._374_._peg_._2608) | -
rxn00302_c: GTP 8,9-hydrolase | H2O + GTP -> Formamidopyrimidine nucleoside triphosphate | cytosol | 3.5.4.16 | 1590_._374_._peg_._1465 or 1590_._374_._peg_._479 | -
rxn03419_c: formamidopyrimidine nucleoside triphosphate amidohydrolase | H2O + Formamidopyrimidine nucleoside triphosphate <-> Formate + H+ + 2,5-Diaminopyrimidine nucleoside triphosphate | cytosol | 3.5.4.16 | 1590_._374_._peg_._1465 or 1590_._374_._peg_._479 | -
rxn03421_c: 2,5-Diaminopyrimidine nucleoside triphosphate mutase | 2,5-Diaminopyrimidine nucleoside triphosphate <-> 2,5-Diamino-6-(5'-triphosphoryl-3',4'-trihydroxy-2'-oxopentyl)- amino-4-oxopyrimidine | cytosol | 3.5.4.16 | 1590_._374_._peg_._1465 or 1590_._374_._peg_._479 | -
rxn03174_c: 2-Amino-4-hydroxy-6-(erythro-1,2,3-trihydroxypropyl) dihydropteridine triphosphate hydrolase | 2,5-Diamino-6-(5'-triphosphoryl-3',4'-trihydroxy-2'-oxopentyl)- amino-4-oxopyrimidine -> H2O + 7,8-Dihydroneopterin 3'-triphosphate | cytosol | 3.5.4.16 | 1590_._374_._peg_._1465 or 1590_._374_._peg_._479 | -
rxn00689_c: Tetrahydrofolate:L-glutamate gamma-ligase (ADP-forming) | ATP + L-Glutamate + Tetrahydrofolate -> ADP + Phosphate + H+ + THF-L-glutamate | cytosol | 6.3.2.17 | (1590_._374_._peg_._1464 or 1590_._374_._peg_._2608) and (1590_._374_._peg_._1464 or 1590_._374_._peg_._2608) | -

Genes: 1590_._374_._peg_._1462, 1590_._374_._peg_._1158, 1590_._374_._peg_._1467, 1590_._374_._peg_._1465, 1590_._374_._peg_._479, 1590_._374_._peg_._1466, 1590_._374_._peg_._1464, 1590_._374_._peg_._2608